One subsystem of GCF_000024405.1 (allons42/eBiota), a genome-scale metabolic model of an organism or community that the file does not name: 16 reactions and 10 genes.
The model file names no subsystems; reactions are grouped by the subsystem or pathway that their identifiers have in BiGG, VMH, KEGG or MetaCyc, so a group may be only a fragment of its pathway.

reaction | equation | compartment | EC | gene rule | PMID
Alkaline phosphatase  Dihydroneopterin | 2-Amino-4-hydroxy-6-(erythro-1,2,3-trihydroxypropyl)dihydropteridine triphosphate + 3 H2O → Dihydroneopterin + 2 H+ + 3 Phosphate | cytosol | 3.1.3.1 | WP_012863243.1 | -
Formate-tetrahydrofolate ligase | ATP + Formate + 5,6,7,8-Tetrahydrofolate → 10-Formyltetrahydrofolate + ADP + Phosphate | cytosol | 6.3.4.3 | WP_012860642.1 or WP_012861553.1 | -
Methenyltetrahydrofolate cyclohydrolase | H2O + 5,10-Methenyltetrahydrofolate ⇌ 10-Formyltetrahydrofolate + H+ | cytosol | 3.5.4.9 | WP_012860642.1 or WP_012861553.1 | -
Glycolaldehyde dehydrogenase | Glycolaldehyde + H2O + Nicotinamide adenine dinucleotide → Glycolate + 2 H+ + Nicotinamide adenine dinucleotide - reduced | cytosol | 1.2.1.21 | - | -
Glycine Cleavage System | Glycine + Nicotinamide adenine dinucleotide + 5,6,7,8-Tetrahydrofolate → CO2 + 5,10-Methylenetetrahydrofolate + Nicotinamide adenine dinucleotide - reduced + Ammonium | cytosol | 2.1.2.10 | WP_012859514.1 or WP_012863185.1 | -
Methylenetetrahydrofolate dehydrogenase (NADP) | 5,10-Methylenetetrahydrofolate + Nicotinamide adenine dinucleotide phosphate ⇌ 5,10-Methenyltetrahydrofolate + Nicotinamide adenine dinucleotide phosphate - reduced | cytosol | 1.5.1.5 | WP_012860642.1 | -
Tetrahydrofolate aminomethyltransferase | H2O + 5,10-Methenyltetrahydrofolate → 5-Formyltetrahydrofolate + H+ | cytosol | 2.1.2.10 | - | -
5 formethyltetrahydrofolate cyclo ligase | 5-Formyltetrahydrofolate + ATP → ADP + 5,10-Methenyltetrahydrofolate + Phosphate | cytosol | 6.3.3.2 | WP_012860179.1 | -
Methylenetetrahydrofolate dehydrogenase  NAD | 5,10-Methylenetetrahydrofolate + Nicotinamide adenine dinucleotide → 5,10-Methenyltetrahydrofolate + Nicotinamide adenine dinucleotide - reduced | cytosol | 1.5.1.15 | WP_012860642.1 | -
5,10-methylenetetrahydrofolate reductase (NADH) | 2 H+ + 5,10-Methylenetetrahydrofolate + Nicotinamide adenine dinucleotide - reduced → 5-Methyltetrahydrofolate + Nicotinamide adenine dinucleotide | cytosol | 1.5.1.20 | WP_012861618.1 | -
5,10-methylenetetrahydrofolate reductase (NADH) | H+ + 5,10-Methylenetetrahydrofolate + Nicotinamide adenine dinucleotide - reduced → 5-Methyltetrahydrofolate + Nicotinamide adenine dinucleotide | cytosol | 1.5.1.20 | WP_012861618.1 | -
5 10 methylenetetrahydrofolatereductase  NADPH | 2 H+ + 5,10-Methylenetetrahydrofolate + Nicotinamide adenine dinucleotide phosphate - reduced → 5-Methyltetrahydrofolate + Nicotinamide adenine dinucleotide phosphate | cytosol | 1.5.1.20 | WP_012861618.1 | -
2-amino-4-hydroxy-6-hydroxymethyldihydropteridine diphosphokinase | ATP + 2 Amino 4 hydroxy 6 hydroxymethyl 7 8 dihydropteridine → AMP + H+ + 2 Amino 4 hydroxy 6 hydroxymethyl 7 8 dihydropteridine diphosphate C7H8N5O8P2 | cytosol | - | WP_012861331.1 | -
Dihydropteroate synthase | 4-Aminobenzoate + 2 Amino 4 hydroxy 6 hydroxymethyl 7 8 dihydropteridine diphosphate C7H8N5O8P2 → Dihydropteroate + Diphosphate | cytosol | 2.5.1.15 | WP_012861333.1 | -
Dihydrofolate reductase | 7,8-Dihydrofolate + Nicotinamide adenine dinucleotide phosphate ⇌ Nicotinamide adenine dinucleotide phosphate - reduced + Folate | cytosol | - | WP_012861065.1 | -
Folate reductase | Nicotinamide adenine dinucleotide phosphate - reduced + Folate → 7,8-Dihydrofolate + Nicotinamide adenine dinucleotide phosphate | cytosol | 1.5.1.3 | - | -

Genes: WP_012863243.1, WP_012861065.1, WP_012861333.1, WP_012860179.1, WP_012860642.1, WP_012861553.1, WP_012859514.1, WP_012863185.1, WP_012861331.1, WP_012861618.1

Subsystem: Folate Metabolism